D-galactose detoxification in an organism or community that the file does not name
Subsystem of filtered-Reactions.tbl (DriesClose/Validation-PaRMMoSaHN), a genome-scale metabolic model of an organism or community that the file does not name. It holds 6 reactions and 3 genes.

reaction | equation | compartment | EC | gene rule | PMID
UDPglucose 4-epimerase | UDP-glucose <=> UDP-galactose | cytosol | 5.1.3.2 | KDHFCO_11600 | -
UTP:alpha-D-galactose-1-phosphate uridylyltransferase | UTP + D-Galactose 1-phosphate <=> PPi + UDP-galactose | cytosol | 2.7.7.64, 2.7.7.10 | KDHFCO_08970 | -
UDP-N-acetyl-D-glucosamine 4-epimerase | UDP-N-acetylglucosamine <=> UDP-N-acetyl-D-galactosamine | cytosol | 5.1.3.2 | KDHFCO_11600 | -
ATP:D-galactose 1-phosphotransferase | ATP + Galactose => H+ + ADP + D-Galactose 1-phosphate | cytosol | 2.7.1.6 | KDHFCO_11610 | -
dTDPglucose 4-epimerase | dTDPglucose <=> dTDP-galactose | cytosol | 5.1.3.2 | KDHFCO_11600 | -
ATP:D-galactose 1-phosphotransferase | ATP + beta D-Galactose => H+ + ADP + D-Galactose 1-phosphate | cytosol | 2.7.1.6 | KDHFCO_11610 | -

Genes: KDHFCO_11600, KDHFCO_08970, KDHFCO_11610